Methane metabolism in an organism or community that the file does not name
Subsystem of 1496.3077.PATRIC.KEGGprot.bhi (csbl/cdifficile_diet_interactions), a genome-scale metabolic model of an organism or community that the file does not name. It holds 15 reactions and 32 genes.
The model file names no subsystems; reactions are grouped by the subsystem or pathway that their identifiers have in BiGG, VMH, KEGG or MetaCyc, so a group may be only a fragment of its pathway.
Identifiers like cdf:CD630_01750 are KEGG genes, often of other species, which seem to stand in for this genome's matching genes.

1. carbon-monoxide,water:ferredoxin oxidoreductase (rxn33380_c), EC 1.2.7.4
   Reducedferredoxin + CO2 + 3 H+ <-> CO + Oxidizedferredoxin + H2O  (cytosol)
   Genes: cdf:CD630_01750 or dhy:DESAM_22496 or cdf:CD630_01740 or cdc:CD196_0661 or tfr:BR63_06570 or twi:Thewi_0374

2. Carbon Monoxide Dehydrogenase/Acetyl-Coa Synthase (Codh/Acs) (rxn15962_c), EC 1.2.7.4, 1.2.99.2, 2.1.1.-
   5-Methyl-H4MPT + CoA + CO -> H4MPT + Acetyl-CoA + H+  (cytosol)
   Genes: cdf:CD630_07250 or cdf:CD630_07260

3. 5,10-methylenetetrahydromethanopterin:glycine hydroxymethyltransferase (rxn15964_c), EC 2.1.2.-, 2.1.2.1
   L-Serine + H4MPT <-> 5,10-Methylenetetrahydromethanopterin + H2O + Glycine  (cytosol)
   Genes: cdf:CD630_28340 or cdf:CD630_27260

4. D-Arabino-Hex-3-Ulose-6-Phosphate Isomerase (rxn03644_c), EC 5.3.1.27
   D-arabino-6-Phospho-hex-3-ulose <-> D-fructose-6-phosphate  (cytosol)
   Genes: mthr:MSTHT_0838 or ast:Asulf_00165 or mfv:Mfer_1158 or exm:U719_13050

5. Fructose-1,6-Bisphosphatase, Putative / D-Fructose-1,6-Bisphosphate 1-Phosphohydrolase, Putative / Fbpase, Putative (rxn31218_c), EC 3.1.3.11
   D-fructose-1,6-bisphosphate + H2O <-> Phosphate + D-fructose-6-phosphate  (cytosol)
   Genes: cdf:CD630_11910

6. Phosphofructokinase (rxn34257_c), EC 2.7.1.11
   ATP + D-fructose-6-phosphate <-> ADP + H+ + D-fructose-1,6-bisphosphate  (cytosol)
   Genes: cdf:CD630_33950 or pdc:CDIF630_03359 or cdf:CD630_31100

7. Fructose-Bisphosphate Aldolase, Putative (rxn31335_c), EC 4.1.2.13
   Glycerone-phosphate + Glyceraldehyde3-phosphate <-> D-fructose-1,6-bisphosphate  (cytosol)
   Genes: cdf:CD630_31350 or cdc:CD196_0388

8. Coenzyme B:coenzyme M:methanophenazine oxidoreductase (rxn03126_c), EC 1.8.98.1
   CoM-S-S-CoB + Dihydromethanophenazine <-> HTP + Methanophenazine + CoM  (cytosol)
   Genes: mhaz:BHR79_08975

9. dimethylamine:5-hydroxybenzimidazolylcobamide Co-methyltransferase (rxn16845_c), EC 2.1.1.249
   (CH3)2NH + CoM <-> Methanamine + Methyl CoM  (cytosol)
   Genes: psor:RSJ16_09065

10. Methylamine:L-glutamate N-methyltransferase (rxn01160_c), EC 2.1.1.21
   L-Glutamate + Methanamine <-> N-Methyl-L-glutamate + NH3  (cytosol)
   Genes: pdc:CDIF630_00947

11. rxn07849 (rxn07849_c), EC 1.2.99.5
   Formylmethanofuran + H2O <-> Methanofuran + Formate  (cytosol)
   Genes: pdc:CDIF630_00293 or dfl:DFE_1350 or afg:AFULGI_00004370

12. Formate dehydrogenase (NADP+) (rxn33750_c), EC 1.17.1.10, 1.2.1.43
   NADP + Formate -> NADPH + CO2  (cytosol)
   Genes: chy:CHY_0733 or psel:GM415_12865

13. (2S)-Lactyl-2-Diphospho-5'-Guanosine:7,8-Didemethyl-8-Hydroxy-5-Deazariboflavin Lactylphosphotransferase (rxn16235_c), EC 2.7.8.28
   7,8-didemethyl-8-hydroxy-5-deazariboflavin + lactyl-(2)-diphospho-(5')-guanosine -> 10-[(2S,3S,4R)-5-{[(1S)-1-carboxylatoethyl phosphonato]oxy}-2,3,4-trihydroxypentyl]-8-hydroxy- 2,4-dioxo-2H,3H,4H,10H-pyrimido[4,5-b]quinolin-3-ide + H+ + GMP  (cytosol)
   Genes: mfv:Mfer_0319

14. L-glutamate:coenzyme F420-0 ligase (GDP-forming) (rxn16236_c), EC 6.3.2.31
   10-[(2S,3S,4R)-5-{[(1S)-1-carboxylatoethyl phosphonato]oxy}-2,3,4-trihydroxypentyl]-8-hydroxy- 2,4-dioxo-2H,3H,4H,10H-pyrimido[4,5-b]quinolin-3-ide + L-Glutamate + GTP -> Coenzyme F420-1 + Phosphate + GDP + H+  (cytosol)
   Genes: mst:Msp_1402 or rxy:Rxyl_0973 or kbs:EPA93_18905

15. L-glutamate:coenzyme F420-1 ligase (GDP-forming) (rxn16237_c), EC 6.3.2.34
   Coenzyme F420-1 + L-Glutamate + GTP -> Coenzyme F420 + Phosphate + GDP + H+  (cytosol)
   Genes: mst:Msp_1402 or rxy:Rxyl_0973 or kbs:EPA93_18905